AGORA2 Enterococcus faecium TX0133C: genome-scale metabolic model of Enterococcus faecium TX0133C (version 2.01)
AGORA2 reconstructs the metabolism of human-associated microbes: drafts from KBase/ModelSEED refined with the DEMETER pipeline (Heinken et al. 2023, PMID 36658342).

The model has 1417 reactions, 1398 metabolites and 1122 genes. Metabolites by compartment: cytosol 1244, extracellular space 154.

Subsystems (reactions, genes):
- Exchange/demand reaction: 166, 135
- Transport, extracellular: 158, 195
- Glycerophospholipid metabolism: 137, 64
- Fatty acid synthesis: 102, 7
- Nucleotide interconversion: 72, 55
- Cell wall biosynthesis: 64, 44
- Xenobiotics metabolism: 34, 38
- Glycolysis/gluconeogenesis: 31, 77
- Pentose phosphate pathway: 27, 46
- Pentose and glucuronate interconversions: 27, 40
- Fructose and mannose metabolism: 24, 48
- Folate metabolism: 22, 28
- Pyruvate metabolism: 22, 42
- Pyrimidine synthesis: 22, 18
- Methionine and cysteine metabolism: 20, 36
- Ubiquinone and other terpenoid-quinone biosynthesis: 19, 2
- Arginine and proline metabolism: 19, 24
- Peptide metabolism: 18, 3
- Purine catabolism: 15, 19
- Galactose metabolism: 15, 20
- Aminosugar metabolism: 15, 19
- Flavonoid, isoflavonoid, and polyphenol metabolism: 15, 16
- Fatty acid oxidation: 14, 9
- Pyrimidine catabolism: 13, 15
- Starch and sucrose metabolism: 13, 25
- Plant polysaccharide degradation: 12, 15
- NAD metabolism: 12, 14
- Purine synthesis: 11, 13
- Miscellaneous: 11, 21
- Terpenoid backbone biosynthesis: 11, 12
- Phenylalanine metabolism: 11, 17
- CoA synthesis: 10, 11
- Glycine, serine, alanine, and threonine metabolism: 10, 19
- Lysine metabolism: 9, 11
- Propanoate metabolism: 9, 15
- Reactions with no subsystem: 9, 15
- Tyrosine metabolism: 8, 24
- Vitamin B12 metabolism: 8, 2
- Valine, leucine, and isoleucine metabolism: 8, 4
- N-glycan degradation: 8, 14
- Sphingolipid metabolism: 8, 11
- Glutathione metabolism: 8, 11
- Alanine and aspartate metabolism: 7, 9
- Glutamate metabolism: 7, 9
- Bile acid metabolism: 7, 12
- Squalene and cholesterol synthesis: 7, 18
- Thiamine metabolism: 7, 13
- Sulfur metabolism: 6, 11
- Inositol phosphate metabolism: 6, 6
- Glyoxylate and dicarboxylate metabolism: 6, 8
- Citric acid cycle: 6, 8
- Vitamin A metabolism: 5, 12
- Urea cycle: 5, 7
- Cholesterol metabolism: 5, 5
- O-glycan degradation: 5, 7
- Nucleotide salvage pathway: 4, 7
- Drug metabolism: 4, 2
- Vitamin B6 metabolism: 4, 4
- Vitamin B2 metabolism: 4, 7
- Selenoamino acid metabolism: 4, 11
- Others: 4, 10
- Methane metabolism: 3, 3
- Beta-alanine metabolism: 3, 11
- Tryptophan metabolism: 3, 2
- Ascorbate and aldarate metabolism: 3, 6
- Biotin metabolism: 3, 5
- Nucleotide sugar metabolism: 3, 8
- Lipopolysaccharide biosynthesis: 3, 4
- Chlorocyclohexane and chlorobenzene degradation: 2, 2
- Benzoate degradation: 2, 4
- Aminobenzoate degradation: 2, 5
- Atrazine degradation: 2, 3
- C5-branched dibasic acid metabolism: 2, 3
- Histidine metabolism: 2, 2
- Geraniol degradation: 2, 4
- Histone phosphorylation: 2, 4
- Limonene and pinene degradation: 2, 2
- Unassigned: 2, 9
- Isoquinoline alkaloid biosynthesis: 2, 3
- ROS detoxification: 2, 3
- Taurine and hypotaurine metabolism: 2, 3
- Butanoate metabolism: 1, 0
- Phosphonate and phosphinate metabolism: 1, 1
- Ether lipid metabolism: 1, 1
- Zeatin biosynthesis: 1, 1
- Toluene degradation: 1, 1
- Heme synthesis: 1, 1
- Heparan sulfate degradation: 1, 2
- tRNA Charging: 1, 1
- Glycosphingolipid metabolism: 1, 1
- Arachidonic acid metabolism: 1, 1
- Biosynthesis of siderophore group nonribosomal peptides: 1, 6
- Primary amine metabolism: 1, 2
- Cyanoamino acid metabolism: 1, 2
- Aminophosphonate metabolism: 1, 3
- Oxidative phosphorylation: 1, 2
- Porphyrin and chlorophyll metabolism: 1, 2
- Lipoate metabolism: 1, 1
- Carbon fixation in photosynthetic organisms: 1, 1
- CoA catabolism: 1, 1
- Bile acid synthesis: 1, 8